A KEGG organism pathway
Organism: Thermotoga sp. RQ7 (Prokaryotes > Bacteria > Thermotogota > Thermotoga)
Genes are placed on KEGG's reference pathway by orthology. The organism may not use every step.

Reactions
L-Selenocysteine => L-Alanine + Hydrogen selenide. L-Selenocysteine + Reduced acceptor <=> Hydrogen selenide + L-Alanine + Acceptor (R03599, EC 4.4.1.16). Catalysed by cysteine desulfurase / selenocysteine lyase: TRQ7_07600.
Selenate => Adenylyl selenate. ATP + Selenate <=> Diphosphate + Adenylyl selenate (R04929, EC 2.7.7.4). Catalysed by sulfate adenylyltransferase: sat (TRQ7_01625).
Selenohomocysteine => L-Selenomethionine. Selenohomocysteine + 5-Methyltetrahydropteroyltri-L-glutamate <=> L-Selenomethionine + Tetrahydropteroyltri-L-glutamate (R09365, EC 2.1.1.13, 2.1.1.14). Catalysed by 5-methyltetrahydrofolate--homocysteine methyltransferase: TRQ7_03555; 5-methyltetrahydropteroyltriglutamate--homocysteine methyltransferase: TRQ7_07925.
L-Selenomethionine => Selenomethionyl-tRNA(Met). ATP + L-Selenomethionine + tRNA(Met) <=> AMP + Diphosphate + Selenomethionyl-tRNA(Met) (R04773, EC 6.1.1.10). Catalysed by methionyl-tRNA synthetase: TRQ7_08880.
Selenite => Hydrogen selenide. Hydrogen selenide + 3 NADP+ + 3 H2O <=> Selenite + 3 NADPH + 5 H+ (R03596, EC 1.8.1.9). Catalysed by thioredoxin reductase (NADPH): TRQ7_00290, TRQ7_04305.
Methylselenic acid => Methaneselenol. 2 NADPH + 2 H+ + Methylselenic acid <=> 2 NADP+ + 2 H2O + Methaneselenol (R09372, EC 1.8.1.9). Catalysed by thioredoxin reductase (NADPH): TRQ7_00290, TRQ7_04305.

Name of this pathway: Selenocompound metabolism - Thermotoga sp. RQ7
KEGG pathway thr00450
Class: Metabolism > Metabolism of other amino acids
